Nitrogen metabolism in an organism or community that the file does not name
Subsystem of SRR9205964.asm1 (Gibbons-Lab/2021_microbiome_course_data), a genome-scale metabolic model of an organism or community that the file does not name. It holds 5 reactions and 4 genes.
The model file names no subsystems; reactions are grouped by the subsystem or pathway that their identifiers have in BiGG, VMH, KEGG or MetaCyc, so a group may be only a fragment of its pathway.

1. Allantoinase (ALLTN), EC 3.5.2.5
   Allantoin + H2O => Allantoate + H+  (cytosol)
   Genes: k141_40_37

2. Glutamate dehydrogenase (NAD) (GDH1), EC 1.4.1.2, 1.4.1.3, 1.4.1.4
   L-Glutamate + H2O + NAD+ <=> 2-Oxoglutarate + 2 H+ + NADH + Ammonia  (cytosol)
   Genes: k141_16_1

3. Glycine cleavage system, cytosol (GLYCL_2), EC 1.4.4.2, 1.8.1.4, 2.1.2.10
   CO2 + 5,10-Methylenetetrahydrofolate + NADH + Ammonium => Glycine + NAD+ + 5,6,7,8-Tetrahydrofolate  (cytosol)
   Genes: k141_6_128

4. NADH:flavorubredoxin oxidoreductase (NHFRBO), EC 1.7.1.14
   H+ + NADH + 2 Nitric oxide => H2O + Nitrous oxide + NAD+  (cytosol)
   Genes: k141_61_51

5. Ureidoglycolate hydrolase (UGLYCH), EC 3.5.1.116, 3.5.3.19
   H2O + 2 H+ + (-)-Ureidoglycolate => CO2 + Glyoxylate + 2 Ammonium  (cytosol)